Cardiolipin Biosynthesis CL(i-14:0/i-16:0/i-17:0/18:0) (SMP0517527)

Organism: Mus musculus
Category: Metabolite Pathway / Metabolic

Reactions among these elements
1. Dihydroxyacetone phosphate + NADH => Glycerol 3-phosphate + NAD; enzyme: Glycerol-3-phosphate dehydrogenase [NAD(+)], cytoplasmic (Gpd1)
2. Isotetradecanoyl-CoA + Glycerol 3-phosphate => Coenzyme A + LysoPA(i-14:0/0:0); enzyme: Glycerol-3-phosphate acyltransferase
3. LysoPA(i-14:0/0:0) + Isohexadecanoyl-CoA => PA(i-14:0/i-16:0) + Coenzyme A; enzyme: 1-Acyl-sn-glycerol-3-phosphate acyltransferase epsilon
4. Cytidine triphosphate + PA(i-14:0/i-16:0) => Pyrophosphate + CDP-DG(i-14:0/i-16:0); enzyme: Phosphatidate cytidylyltransferase 2
5. CDP-DG(i-14:0/i-16:0) + Glycerol 3-phosphate => PGP(i-14:0/i-16:0) + Cytidine monophosphate; enzyme: CDP-diacylglycerol--glycerol-3-phosphate 3-phosphatidyltransferase, mitochondrial

Proteins
Glycerol-3-phosphate dehydrogenase [NAD(+)], cytoplasmic (Gpd1, P13707); Glycerol-3-phosphate dehydrogenase [NAD(+)], cytoplasmic (Gpd1, Q5DTS5); 1-Acyl-sn-glycerol-3-phosphate acyltransferase epsilon (Agpat5, Q9D1E8); 1-acyl-sn-glycerol-3-phosphate acyltransferase epsilon (Agpat5, Q8CGN6); Phosphatidate cytidylyltransferase 2 (Cds2, Q99L43); Phosphatidate cytidylyltransferase 2 (Cds2, Q6NSU1); CDP-diacylglycerol--glycerol-3-phosphate 3-phosphatidyltransferase, mitochondrial (Pgs1, Q8BHF7); CDP-diacylglycerol--glycerol-3-phosphate 3-phosphatidyltransferase, mitochondrial (Pgs1, Q8R4R7); Phosphatidylglycerophosphatase and protein-tyrosine phosphatase 1 (Ptpmt1, Q66GT5); Phosphatidylglycerophosphatase and protein-tyrosine phosphatase 1 (Ptpmt1, Q9D622); Glycerol-3-phosphate acyltransferase; Cardiolipin synthase

Genes in the diagram
Gpam, Crls1

Metabolites
CDP-DG(i-14:0/i-16:0); Coenzyme A; Cytidine monophosphate; Cytidine triphosphate; Dihydroxyacetone phosphate; Glycerol 3-phosphate; Hydrogen Ion; Isohexadecanoyl-CoA; Isotetradecanoyl-CoA; LysoPA(i-14:0/0:0); NAD; NADH; PA(i-14:0/i-16:0); PG(16:0/16:0); PGP(i-14:0/i-16:0); Phosphate; Pyrophosphate; Water

Description
Cardiolipin (CL) is an important component of the inner mitochondrial membrane where it constitutes about 20% of the total lipid composition. It is essential for the optimal function of numerous enzymes that are involved in mitochondrial energy metabolism (Wikipedia). Cardiolipin biosynthesis occurs mainly in the mitochondria, but there also exists an alternative synthesis route for CDP-diacylglycerol that takes place in the endoplasmic reticulum. This second route may supplement this pathway. All membrane-localized enzymes are coloured dark green in the image. First, dihydroxyacetone phosphate (or glycerone phosphate) from glycolysis is used by the cytosolic enzyme glycerol-3-phosphate dehydrogenase [NAD(+)] to synthesize sn-glycerol 3-phosphate. Second, the mitochondrial outer membrane enzyme glycerol-3-phosphate acyltransferase esterifies an acyl-group to the sn-1 position of sn-glycerol 3-phosphate to form 1-acyl-sn-glycerol 3-phosphate (lysophosphatidic acid or LPA). Third, the enzyme 1-acyl-sn-glycerol-3-phosphate acyltransferase converts LPA into phosphatidic acid (PA or 1,2-diacyl-sn-glycerol 3-phosphate) by esterifying an acyl-group to the sn-2 position of the glycerol backbone. PA is then transferred to the inner mitochondrial membrane to continue cardiolipin synthesis. Fourth, magnesium-dependent phosphatidate cytidylyltransferase catalyzes the conversion of PA into CDP-diacylglycerol. Fifth, CDP-diacylglycerol--glycerol-3-phosphate 3-phosphatidyltransferase synthesizes phosphatidylglycerophosphate (PGP). Sixth, phosphatidylglycerophosphatase and protein-tyrosine phosphatase dephosphorylates PGP to form phosphatidylglycerol (PG). Last, cardiolipin synthase catalyzes the synthesis of cardiolipin by transferring a phosphatidyl group from a second CDP-diacylglycerol to PG. It requires a divalent metal cation cofactor.

References
PMID 3027100, PMID 3755721, PMID 3015943, PMID 1721057, PMID 16682971, PMID 16141072